One subsystem of AGORA2 Escherichia coli 2756500, a genome-scale metabolic model of Escherichia coli 2756500, version 2.01: 20 reactions and 16 genes.

reaction | equation | compartment | EC | gene rule | PMID
1-deoxy-D-xylulose 5-phosphate synthase | Glyceraldehyde 3-phosphate + H+ + Pyruvate => CO2 + 1-deoxy-D-xylulose 5-phosphate | cytosol | 4.1.3.37 | 1116012.3.696.peg | -
1-deoxy-D-xylulose reductoisomerase, reversible | 1-deoxy-D-xylulose 5-phosphate + H+ + NADPH <=> 2-C-methyl-D-erythritol 4-phosphate + NADP+ | cytosol | 1.1.1.267 | EC2756500_RS02280 or WP_001398641.1 | -
2-C-methyl-D-erythritol 4-phosphate cytidylyltransferase | 2-C-methyl-D-erythritol 4-phosphate + CTP + H+ => 4-(cytidine 5-diphospho)-2-C-methyl-D-erythritol + Diphosphate | cytosol | 2.7.7.60 | EC2756500_RS16480 or WP_000246138.1 | -
4-(cytidine 5-diphospho)-2-C-methyl-D-erythritol kinase | 4-(cytidine 5-diphospho)-2-C-methyl-D-erythritol + ATP => 2-phospho-4-(cytidine 5-diphospho)-2-C-methyl-D-erythritol + ADP + H+ | cytosol | 2.7.1.148 | EC2756500_RS07795 | -
2-C-methyl-D-erythritol 2,4-cyclodiphosphate synthase | 2-phospho-4-(cytidine 5-diphospho)-2-C-methyl-D-erythritol => 2-C-methyl-D-erythritol 2,4-cyclodiphosphate + CMP | cytosol | 4.6.1.12 | WP_001219242.1 or EC2756500_RS16475 | -
2C-methyl-D-erythritol 2,4 cyclodiphosphate dehydratase | 2-C-methyl-D-erythritol 2,4-cyclodiphosphate + NADH => 1-hydroxy-2-methyl-2-(E)-butenyl 4-diphosphate + H2O + NAD+ | cytosol | 1.17.7.1 | EC2756500_RS15285 | -
1-hydroxy-2-methyl-2-(E)-butenyl 4-diphosphate reductase (dmpp) | 1-hydroxy-2-methyl-2-(E)-butenyl 4-diphosphate + H+ + NADH => Dimethylallyl diphosphate + H2O + NAD+ | cytosol | 1.17.1.2 | EC2756500_RS01545 or WP_001166395.1 | -
Dimethylallyl-diphosphate:aspulvinone-E dimethylallyltransferase | Aspulvinone E + 2 Dimethylallyl diphosphate <=> Aspulvinone H + 2 Diphosphate | cytosol | - | EC2756500_RS24410 | -
4-hydroxy-3-methylbut-2-enyl diphosphate reductase (NADP), reversible | 1-hydroxy-2-methyl-2-(E)-butenyl 4-diphosphate + H+ + NADPH <=> Dimethylallyl diphosphate + H2O + NADP+ | cytosol | 1.17.1.2 | WP_001166395.1 or EC2756500_RS01545 | -
dimethylallyl-diphosphate:leachianone-G 2-dimethylallyltransferase | Dimethylallyl diphosphate + Leachianone G <=> Diphosphate + Sophoraflavanone G | cytosol | - | EC2756500_RS25215 | -
dimethylallyl-diphosphate:naringenin 8-dimethylallyltransferase | Dimethylallyl diphosphate + Naringenin <=> Flavaprenin + Diphosphate | cytosol | - | EC2756500_RS23835 | -
1-hydroxy-2-methyl-2-(E)-butenyl 4-diphosphate reductase (ipdp) | 1-hydroxy-2-methyl-2-(E)-butenyl 4-diphosphate + H+ + NADH => H2O + Isopentenyl diphosphate + NAD+ | cytosol | 1.17.1.2 | EC2756500_RS01545 or WP_001166395.1 | -
geranylgeranyltranstransferase | 2-trans,6-trans,10-trans-geranylgeranyl diphosphate(3-) + Isopentenyl diphosphate => all-trans-Pentaprenyl diphosphate + Diphosphate | cytosol | 2.5.1.81 | EC2756500_RS19905 | -
trans-pentaprenyltranstransferase | Isopentenyl diphosphate + all-trans-Pentaprenyl diphosphate => all-trans-Hexaprenyl diphosphate + Diphosphate | cytosol | 2.5.1.90 | EC2756500_RS19905 | -
trans-hexaprenyltranstransferase | all-trans-Hexaprenyl diphosphate + Isopentenyl diphosphate => all-trans-Heptaprenyl diphosphate + Diphosphate | cytosol | 2.5.1.30 | EC2756500_RS19905 | -
all-trans-Heptaprenyltransferase | all-trans-Heptaprenyl diphosphate + Isopentenyl diphosphate => all-trans-Octaprenyl diphosphate + Diphosphate | cytosol | 2.5.1.90 | EC2756500_RS19905 | -
prenyl transferase | Farnesyl diphosphate + 4 Isopentenyl diphosphate => all-trans-Heptaprenyl diphosphate + 4 Diphosphate | cytosol | 2.5.1.30 | - | -
isopentenyl-diphosphateNAD(P)+ oxidoreductase | 1-hydroxy-2-methyl-2-(E)-butenyl 4-diphosphate + H+ + NADPH => H2O + Isopentenyl diphosphate + NADP+ | cytosol | 1.17.1.2 | EC2756500_RS01545 or WP_001166395.1 | -
S-prenyl-L-cysteine:oxygen oxidoreductase | H2O + O2 + Prenyl-L-cysteine => L-cysteine + Hydrogen peroxide + Prenal | cytosol | - | WP_001395214.1 | -
solanesyl-diphosphate:4-hydroxybenzoate nonaprenyltransferase | 4-hydroxybenzoate + all-trans-Nonaprenyl diphosphate; solanesyl diphosphate <=> Nonaprenyl-4-hydroxybenzoate + Diphosphate | cytosol | - | EC2756500_RS24410 | -

Subsystem: Terpenoid backbone biosynthesis